# Cardiolipin Biosynthesis CL(i-13:0/i-22:0/a-13:0/i-12:0)[rac] (SMP0490872)

Organism: Homo sapiens
Category: Metabolite Pathway / Metabolic

## Summary
Cardiolipin (CL) is an important component of the inner mitochondrial membrane where it constitutes about 20% of the total lipid composition. It is essential for the optimal function of numerous enzymes that are involved in mitochondrial energy metabolism (Wikipedia). Cardiolipin biosynthesis occurs mainly in the mitochondria, but there also exists an alternative synthesis route for CDP-diacylglycerol that takes place in the endoplasmic reticulum. This second route may supplement this pathway. All membrane-localized enzymes are coloured dark green in the image. First, dihydroxyacetone phosphate (or glycerone phosphate) from glycolysis is used by the cytosolic enzyme glycerol-3-phosphate dehydrogenase [NAD(+)] to synthesize sn-glycerol 3-phosphate. Second, the mitochondrial outer membrane enzyme glycerol-3-phosphate acyltransferase esterifies an acyl-group to the sn-1 position of sn-glycerol 3-phosphate to form 1-acyl-sn-glycerol 3-phosphate (lysophosphatidic acid or LPA). Third, the enzyme 1-acyl-sn-glycerol-3-phosphate acyltransferase converts LPA into phosphatidic acid (PA or 1,2-diacyl-sn-glycerol 3-phosphate) by esterifying an acyl-group to the sn-2 position of the glycerol backbone. PA is then transferred to the inner mitochondrial membrane to continue cardiolipin synthesis. Fourth, magnesium-dependent phosphatidate cytidylyltransferase catalyzes the conversion of PA into CDP-diacylglycerol. Fifth, CDP-diacylglycerol--glycerol-3-phosphate 3-phosphatidyltransferase synthesizes phosphatidylglycerophosphate (PGP). Sixth, phosphatidylglycerophosphatase and protein-tyrosine phosphatase dephosphorylates PGP to form phosphatidylglycerol (PG). Last, cardiolipin synthase catalyzes the synthesis of cardiolipin by transferring a phosphatidyl group from a second CDP-diacylglycerol to PG. It requires a divalent metal cation cofactor.

## Reactions among these elements
1. Dihydroxyacetone phosphate + NADH => Glycerol 3-phosphate + NAD; enzyme: Glycerol-3-phosphate dehydrogenase [NAD(+)], cytoplasmic (GPD1)
2. Isotridecanoyl-CoA + Glycerol 3-phosphate => Coenzyme A + LysoPA(i-13:0/0:0); enzyme: Glycerol-3-phosphate acyltransferase (GPAM)
3. LysoPA(i-13:0/0:0) + Isodocosanoyl-CoA => PA(i-13:0/i-22:0) + Coenzyme A; enzyme: 1-Acyl-sn-glycerol-3-phosphate acyltransferase epsilon (AGPAT5)
4. Cytidine triphosphate + PA(i-13:0/i-22:0) => Pyrophosphate + CDP-DG(i-13:0/i-22:0); enzyme: Phosphatidate cytidylyltransferase 2 (CDS2)
5. CDP-DG(i-13:0/i-22:0) + Glycerol 3-phosphate => PGP(i-13:0/i-22:0) + Cytidine monophosphate; enzyme: CDP-diacylglycerol--glycerol-3-phosphate 3-phosphatidyltransferase, mitochondrial (PGS1)

## Proteins
Glycerol-3-phosphate dehydrogenase [NAD(+)], cytoplasmic (GPD1, P21695); 1-Acyl-sn-glycerol-3-phosphate acyltransferase epsilon (AGPAT5, Q9NUQ2); Phosphatidate cytidylyltransferase 2 (CDS2, O95674); CDP-diacylglycerol--glycerol-3-phosphate 3-phosphatidyltransferase, mitochondrial (PGS1, Q32NB8); Phosphatidylglycerophosphatase and protein-tyrosine phosphatase 1 (PTPMT1, Q8WUK0); Cardiolipin synthase (CRLS1, Q9UJA2); Glycerol-3-phosphate acyltransferase

## Genes in the diagram
GPAM

## Metabolites
CDP-DG(a-13:0/i-12:0); CDP-DG(i-13:0/i-22:0); Coenzyme A; Cytidine monophosphate; Cytidine triphosphate; Dihydroxyacetone phosphate; Glycerol 3-phosphate; Hydrogen Ion; Isodocosanoyl-CoA; Isotridecanoyl-CoA; LysoPA(i-13:0/0:0); NAD; NADH; PA(i-13:0/i-22:0); PG(16:0/16:0); PGP(i-13:0/i-22:0); Phosphate; Pyrophosphate; Water

## References
PMID 16678169, PMID 21173190, PMID 22409430, PMID 16460752, PMID 18238778, PMID 24549054, PMID 7772607, PMID 14702039, PMID 17974005